JX_bin_23_pep (JianfengLiu1/Biohydrogen_GEMs_iMeta): Cysteine Metabolism
Organism: an organism or community that the file does not name
7 reactions and 5 genes.
The model file names no subsystems; reactions are grouped by the subsystem or pathway that their identifiers have in BiGG, VMH, KEGG or MetaCyc, so a group may be only a fragment of its pathway.

reaction | equation | compartment | EC | gene rule | PMID
Alanyl aminopeptidase (cys-gly) | Cys Gly + H2O => L-Cysteine + Glycine | cytosol | 3.4.11.1, 3.4.11.2, 3.4.11.23, 3.4.13.-, 3.4.13.18 | JX_bin_23_GM000616 | -
3',5'-bisphosphate nucleotidase | H2O + Adenosine 3',5'-bisphosphate => AMP + Phosphate | cytosol | 3.1.3.7, 3.1.3.97 | JX_bin_23_GM000848 | -
Serine O-acetyltransferase | Acetyl-CoA + L-Serine <=> O-Acetyl-L-serine + CoA | cytosol | 2.3.1.30 | JX_bin_23_GM000852 | -
Cysteine synthase  Thiosulfate | O-Acetyl-L-serine + Reduced thioredoxin + Thiosulfate => Acetate + L-Cysteine + H+ + Sulfite + Oxidized thioredoxin | cytosol | 2.5.1.47, 2.5.1.49, 4.2.99.8 | JX_bin_23_GM000404 | -
Sulfite reductase (NADPH2) | 5 H+ + 3 NADPH + Sulfite => 3 H2O + Hydrogen sulfide + 3 NADP+ | cytosol | 1.8.1.2 | - | -
Cysteine synthase | O-Acetyl-L-serine + Hydrogen sulfide => Acetate + L-Cysteine + H+ | cytosol | 2.5.1.47, 2.5.1.65 | JX_bin_23_GM000404 or JX_bin_23_GM001141 | -
Cysteine synthase | O-Acetyl-L-serine + Hydrogen sulfide => Acetate + L-Cysteine + H+ | cytosol | 2.5.1.47, 2.5.1.65 | JX_bin_23_GM000404 | -